One subsystem of eciCW773-basic (HanhanXioyoge/ECOMAP), a genome-scale metabolic model of Corynebacterium glutamicum ATCC 13032: 181 reactions and 71 genes.
The model file names no subsystems; reactions are grouped by the subsystem or pathway that their identifiers have in BiGG, VMH, KEGG or MetaCyc, so a group may be only a fragment of its pathway.

1. 4-aminobutyrate transport in via proton symport
   4-Aminobutanoate [extracellular space] + H+ [extracellular space] => 4-Aminobutanoate [cytosol] + H+ [cytosol]
   Genes: Cgl1027

2. acetaldehyde reversible transport
   Acetaldehyde [extracellular space] <=> Acetaldehyde [cytosol]

3. N-Acetyl-D-glucosamine transport via PEP:Pyr PTS, EC 2.7.1.69
   N-Acetyl-D-glucosamine [extracellular space] + Phosphoenolpyruvate [cytosol] => N-Acetyl-D-glucosamine 6-phosphate [cytosol] + Pyruvate [cytosol]
   Genes: Cgl3036

4. pyruvate reversible transport via proton symport (reversible)
   H+ [cytosol] + Pyruvate [cytosol] => H+ [extracellular space] + Pyruvate [extracellular space]

5. pyruvate reversible transport via proton symport
   H+ [extracellular space] + Pyruvate [extracellular space] => H+ [cytosol] + Pyruvate [cytosol]

6. N-acetyl-D-mannosamine transport via PTS, EC 2.7.3.9
   N-Acetyl-D-mannosamine [extracellular space] + Phosphoenolpyruvate [cytosol] => N-Acetyl-D-mannosamine 6-phosphate [cytosol] + Pyruvate [cytosol]
   Genes: Cgl1933 or Cgl1937

7. N-acetylmuramate transport via PEP:Pyr PTS, EC 2.7.3.9
   N-Acetylmuramate [extracellular space] + Phosphoenolpyruvate [cytosol] => N-acetylmuramate 6-phosphate [cytosol] + Pyruvate [cytosol]
   Genes: Cgl1933 or Cgl1937

8. D-alanyl-D-alanine (DalaDala) transport via ABC system
   D-Alanyl-D-alanine [extracellular space] + ATP [cytosol] + H2O [cytosol] => ADP [cytosol] + D-Alanyl-D-alanine [cytosol] + H+ [cytosol] + Phosphate [cytosol]

9. L-alanine transport via ABC system
   L-Alanine [extracellular space] + ATP [cytosol] + H2O [cytosol] => ADP [cytosol] + L-Alanine [cytosol] + H+ [cytosol] + Phosphate [cytosol]
   Genes: Cgl0407

10. arbutin transport via PEP:Pyr PTS
   Arbutin [extracellular space] + Phosphoenolpyruvate [cytosol] => Arbutin 6-phosphate [cytosol] + Pyruvate [cytosol]
   Genes: Cgl2470

11. L-ascorbate transport via PEP:Pyr PTS
   L-Ascorbate [extracellular space] + Phosphoenolpyruvate [cytosol] => L-ascorbate-6-phosphate [cytosol] + Pyruvate [cytosol]
   Genes: Cgl2470

12. L-aspartate transport via ABC system, EC 3.6.3.21
   L-Aspartate [extracellular space] + ATP [cytosol] + H2O [cytosol] => ADP [cytosol] + L-Aspartate [cytosol] + H+ [cytosol] + Phosphate [cytosol]

13. L-aspartate transport in via proton symport
   L-Aspartate [extracellular space] + H+ [extracellular space] => L-Aspartate [cytosol] + H+ [cytosol]

14. beta-alanine transport in via proton symport
   beta-Alanine [extracellular space] + H+ [extracellular space] => beta-Alanine [cytosol] + H+ [cytosol]

15. L-Cysteinylglycine (Cys-Gly) transport via ABC system
   ATP [cytosol] + Cys-Gly [extracellular space] + H2O [cytosol] => ADP [cytosol] + Cys-Gly [cytosol] + H+ [cytosol] + Phosphate [cytosol]

16. chitobiose transport via PEP:Pyr PTS
   N,N'-diacetylchitobiose [extracellular space] + Phosphoenolpyruvate [cytosol] => diacetylchitobiose-6-phosphate [cytosol] + Pyruvate [cytosol]
   Genes: Cgl1933

17. CO2 transporter via diffusion
   CO2 [cytosol] => CO2 [extracellular space]

18. cytidine transport in via proton symport
   Cytidine [extracellular space] + H+ [extracellular space] => Cytidine [cytosol] + H+ [cytosol]

19. D-alanine transport in via proton symport
   D-Alanine [extracellular space] + H+ [extracellular space] => D-Alanine [cytosol] + H+ [cytosol]
   Genes: Cgl0470

20. M-diaminopimelic acid ABC transport
   meso-2,6-Diaminoheptanedioate [extracellular space] + ATP [cytosol] + H2O [cytosol] => meso-2,6-Diaminoheptanedioate [cytosol] + ADP [cytosol] + H+ [cytosol] + Phosphate [cytosol]

21. Dihydroxyacetone transport via facilitated diffusion
   Dihydroxyacetone [extracellular space] <=> Dihydroxyacetone [cytosol]

22. D-serine transport in via proton symport
   H+ [extracellular space] + D-Serine [extracellular space] => H+ [cytosol] + D-Serine [cytosol]
   Genes: Cgl0470

23. deoxyuridine transport in via proton symport
   Deoxyuridine [extracellular space] + H+ [extracellular space] => Deoxyuridine [cytosol] + H+ [cytosol]

24. ethanol reversible transport via diffusion
   Ethanol [extracellular space] <=> Ethanol [cytosol]

25. Fructose-6-phosphate transport via phosphate antiport
   D-Fructose 6-phosphate [extracellular space] + 2 Phosphate [cytosol] => D-Fructose 6-phosphate [cytosol] + 2 Phosphate [extracellular space]

26. formate transport via proton symport (uptake only)
   Formate [extracellular space] + H+ [extracellular space] => Formate [cytosol] + H+ [cytosol]

27. Fructose transport via PEP:Pyr PTS (f6p generating)
   D-Fructose [extracellular space] + Phosphoenolpyruvate [cytosol] => D-Fructose 6-phosphate [cytosol] + Pyruvate [cytosol]
   Genes: Cgl1933

28. Fumarate transport via proton symport (2 H)
   Fumarate [extracellular space] + 2 H+ [extracellular space] => Fumarate [cytosol] + 2 H+ [cytosol]
   Genes: Cgl2595

29. Fumarate transport via proton symport (3 H)
   Fumarate [extracellular space] + 3 H+ [extracellular space] => Fumarate [cytosol] + 3 H+ [cytosol]

30. sn-glycerol-3-phosphocholine transport via ABC system
   ATP [cytosol] + sn-Glycero-3-phosphocholine [extracellular space] + H2O [cytosol] => ADP [cytosol] + sn-Glycero-3-phosphocholine [cytosol] + H+ [cytosol] + Phosphate [cytosol]
   Genes: Cgl1383 and Cgl1384 and Cgl1385 and Cgl1386

31. sn-glycerol-3-phosphoethanolamine transport via ABC system
   ATP [cytosol] + sn-Glycero-3-phosphoethanolamine [extracellular space] + H2O [cytosol] => ADP [cytosol] + sn-Glycero-3-phosphoethanolamine [cytosol] + H+ [cytosol] + Phosphate [cytosol]
   Genes: Cgl1383 and Cgl1384 and Cgl1385 and Cgl1386

32. sn-glycerol-3-phosphoglycerol transport via ABC system
   ATP [cytosol] + Glycerophosphoglycerol [extracellular space] + H2O [cytosol] => ADP [cytosol] + Glycerophosphoglycerol [cytosol] + H+ [cytosol] + Phosphate [cytosol]
   Genes: Cgl1383 and Cgl1384 and Cgl1385 and Cgl1386

33. sn-glycerol-3-phosphoethanolamine transport via ABC system
   ATP [cytosol] + sn-Glycero-3-phospho-1-inositol [extracellular space] + H2O [cytosol] => ADP [cytosol] + sn-Glycero-3-phospho-1-inositol [cytosol] + H+ [cytosol] + Phosphate [cytosol]
   Genes: Cgl1383 and Cgl1384 and Cgl1385 and Cgl1386

34. sn-glycerol-3-phosphoserine transport via ABC system
   ATP [cytosol] + Glycerophosphoserine [extracellular space] + H2O [cytosol] => ADP [cytosol] + Glycerophosphoserine [cytosol] + H+ [cytosol] + Phosphate [cytosol]
   Genes: Cgl1383 and Cgl1384 and Cgl1385 and Cgl1386

35. Glucose-6-phosphate transport via phosphate antiport
   D-Glucose 6-phosphate [extracellular space] + 2 Phosphate [cytosol] => D-Glucose 6-phosphate [cytosol] + 2 Phosphate [extracellular space]

36. Galactitol transport via PEP:Pyr PTS
   Galactitol [extracellular space] + Phosphoenolpyruvate [cytosol] => Galactitol 1-phosphate [cytosol] + Pyruvate [cytosol]
   Genes: Cgl1933

37. D-Glucosamine 6-phosphate transport via phosphate antiport
   D-Glucosamine 6-phosphate [extracellular space] + 2 Phosphate [cytosol] => D-Glucosamine 6-phosphate [cytosol] + 2 Phosphate [extracellular space]

38. D-glucosamine transport via PEP:Pyr PTS
   D-Glucosamine [extracellular space] + Phosphoenolpyruvate [cytosol] => D-Glucosamine 6-phosphate [cytosol] + Pyruvate [cytosol]
   Genes: Cgl1933

39. D-glucose transport via ABC system, EC 3.6.3.17
   ATP [cytosol] + D-Glucose [extracellular space] + H2O [cytosol] => ADP [cytosol] + D-Glucose [cytosol] + H+ [cytosol] + Phosphate [cytosol]
   Genes: Cgl0030 and Cgl0031 and Cgl0032

40. D-glucose transport via PEP:Pyr PTS, EC 2.7.1.69
   D-Glucose [extracellular space] + Phosphoenolpyruvate [cytosol] => D-Glucose 6-phosphate [cytosol] + Pyruvate [cytosol]
   Genes: Cgl3036

41. L-glutamine transport via ABC system, EC 3.6.3.21
   ATP [cytosol] + L-Glutamine [extracellular space] + H2O [cytosol] => ADP [cytosol] + L-Glutamine [cytosol] + H+ [cytosol] + Phosphate [cytosol]

42. L-glutamate transport via ABC system, EC 3.6.3.21
   ATP [cytosol] + L-Glutamate [extracellular space] + H2O [cytosol] => ADP [cytosol] + L-Glutamate [cytosol] + H+ [cytosol] + Phosphate [cytosol]
   Genes: Cgl1951 and Cgl1950 and Cgl1952 and Cgl1953

43. Na+/glutamate symport
   L-Glutamate [extracellular space] + Sodium [extracellular space] => L-Glutamate [cytosol] + Sodium [cytosol]

44. Glyceraldehyde facilitated diffusion
   D-Glyceraldehyde [extracellular space] <=> D-Glyceraldehyde [cytosol]

45. Glycine betaine transport via ABC system
   ATP [cytosol] + Glycine betaine [extracellular space] + H2O [cytosol] => ADP [cytosol] + Glycine betaine [cytosol] + H+ [cytosol] + Phosphate [cytosol]
   Genes: Cgl0892 or Cgl2312

46. sn-Glycerol 2-phosphate transport via ABC system
   ATP [cytosol] + Glycerol 2-phosphate [extracellular space] + H2O [cytosol] => ADP [cytosol] + Glycerol 2-phosphate [cytosol] + H+ [cytosol] + Phosphate [cytosol]
   Genes: Cgl1383 and Cgl1384 and Cgl1385 and Cgl1386

47. sn-Glycerol 3-phosphate transport via ABC system, EC 3.6.3.20
   ATP [cytosol] + Glycerol 3-phosphate [extracellular space] + H2O [cytosol] => ADP [cytosol] + Glycerol 3-phosphate [cytosol] + H+ [cytosol] + Phosphate [cytosol]
   Genes: Cgl1383 and Cgl1384 and Cgl1385 and Cgl1386

48. Glycerol-3-phosphate : phosphate antiporter
   Glycerol 3-phosphate [extracellular space] + Phosphate [cytosol] => Glycerol 3-phosphate [cytosol] + Phosphate [extracellular space]

49. glycerol transport via channel
   Glycerol [cytosol] <=> Glycerol [extracellular space]

50. guanosine transport in via proton symport
   Guanosine [extracellular space] + H+ [extracellular space] => Guanosine [cytosol] + H+ [cytosol]

51. guanine transport in via proton symport
   Guanine [extracellular space] + H+ [extracellular space] => Guanine [cytosol] + H+ [cytosol]

52. Guanine transport via diffusion
   Guanine [extracellular space] <=> Guanine [cytosol]

53. H2O transport via diffusion
   H2O [extracellular space] <=> H2O [cytosol]

54. h2s transport
   Hydrogen sulfide [cytosol] => Hydrogen sulfide [extracellular space]

55. hydrogen transport diffusion
   H2 [extracellular space] <=> H2 [cytosol]

56. L-homoserineserine efflux via proton symport
   H+ [extracellular space] + L-Homoserine [cytosol] => H+ [cytosol] + L-Homoserine [extracellular space]

57. Hypoxanthine transport
   Hypoxanthine [extracellular space] <=> Hypoxanthine [cytosol]

58. inosine transport in via proton symport
   H+ [extracellular space] + Inosine [extracellular space] => H+ [cytosol] + Inosine [cytosol]

59. maltose transport via ABC system, EC 3.6.3.19
   ATP [cytosol] + H2O [cytosol] + Maltose [extracellular space] => ADP [cytosol] + H+ [cytosol] + Maltose [cytosol] + Phosphate [cytosol]
   Genes: Cgl2460 and Cgl2461 and Cgl2463

60. maltose transport via PEP:Pyr PTS
   Maltose [extracellular space] + Phosphoenolpyruvate [cytosol] => Maltose 6'-phosphate [cytosol] + Pyruvate [cytosol]
   Genes: Cgl1933

61. L-malate transport out via proton antiport
   H+ [extracellular space] + L-Malate [cytosol] => H+ [cytosol] + L-Malate [extracellular space]

62. Mannose-6-phosphate transport via phosphate antiport
   D-Mannose 6-phosphate [extracellular space] + 2 Phosphate [cytosol] => D-Mannose 6-phosphate [cytosol] + 2 Phosphate [extracellular space]

63. D-mannose transport via PEP:Pyr PTS, EC 2.7.1.69
   D-Mannose [extracellular space] + Phosphoenolpyruvate [cytosol] => D-Mannose 6-phosphate [cytosol] + Pyruvate [cytosol]
   Genes: Cgl1360

64. L-methionine transport via ABC system
   ATP [cytosol] + H2O [cytosol] + L-Methionine [extracellular space] => ADP [cytosol] + H+ [cytosol] + L-Methionine [cytosol] + Phosphate [cytosol]
   Genes: Cgl0635 and Cgl0636 and Cgl0637

65. mannitol transport via PEP:Pyr PTS, EC 2.7.1.69
   D-Mannitol [extracellular space] + Phosphoenolpyruvate [cytosol] => D-Mannitol 1-phosphate [cytosol] + Pyruvate [cytosol]
   Genes: Cgl3036

66. manganese (Mn+2) transport in via proton symport
   H+ [extracellular space] + Mn2+ [extracellular space] => H+ [cytosol] + Mn2+ [cytosol]
   Genes: Cgl1469

67. Nicotinic acid uptake
   Nicotinate [extracellular space] => Nicotinate [cytosol]

68. NMN transport via NMN glycohydrolase, EC 3.2.2.14
   H2O [cytosol] + NMN [extracellular space] => H+ [cytosol] + Nicotinamide [cytosol] + alpha-D-Ribose 5-phosphate [cytosol]

69. Orotate transport via proton symport (2 H)
   2 H+ [extracellular space] + Orotate [extracellular space] => 2 H+ [cytosol] + Orotate [cytosol]

70. phosphatidate transport via ABC system (n-C12:0)
   ATP [cytosol] + H2O [cytosol] + 1,2-didodecanoyl-sn-glycerol 3-phosphate [cytosol] => ADP [cytosol] + H+ [cytosol] + 1,2-didodecanoyl-sn-glycerol 3-phosphate [extracellular space] + Phosphate [cytosol]
   Genes: (Cgl1221 and Cgl1222 and Cgl1223) or (Cgl1458 and Cgl1459 and Cgl1460 and Cgl1461)

71. phosphatidate transport via ABC system (n-C14:0)
   ATP [cytosol] + H2O [cytosol] + 1,2-ditetradecanoyl-sn-glycerol 3-phosphate [cytosol] => ADP [cytosol] + H+ [cytosol] + 1,2-ditetradecanoyl-sn-glycerol 3-phosphate [extracellular space] + Phosphate [cytosol]
   Genes: (Cgl1221 and Cgl1222 and Cgl1223) or (Cgl1458 and Cgl1459 and Cgl1460 and Cgl1461)

72. phosphatidate transport via ABC system (n-C14:1)
   ATP [cytosol] + H2O [cytosol] + 1,2-ditetradec-7-enoyl-sn-glycerol 3-phosphate [cytosol] => ADP [cytosol] + H+ [cytosol] + 1,2-ditetradec-7-enoyl-sn-glycerol 3-phosphate [extracellular space] + Phosphate [cytosol]
   Genes: (Cgl1221 and Cgl1222 and Cgl1223) or (Cgl1458 and Cgl1459 and Cgl1460 and Cgl1461)

73. phosphatidate transport via ABC system (n-C16:0)
   ATP [cytosol] + H2O [cytosol] + 1,2-dihexadecanoyl-sn-glycerol 3-phosphate [cytosol] => ADP [cytosol] + H+ [cytosol] + 1,2-dihexadecanoyl-sn-glycerol 3-phosphate [extracellular space] + Phosphate [cytosol]
   Genes: (Cgl1221 and Cgl1222 and Cgl1223) or (Cgl1458 and Cgl1459 and Cgl1460 and Cgl1461)

74. phosphatidate transport via ABC system (n-C16:1)
   ATP [cytosol] + H2O [cytosol] + 1,2-dihexadec-9-enoyl-sn-glycerol 3-phosphate [cytosol] => ADP [cytosol] + H+ [cytosol] + 1,2-dihexadec-9-enoyl-sn-glycerol 3-phosphate [extracellular space] + Phosphate [cytosol]
   Genes: (Cgl1221 and Cgl1222 and Cgl1223) or (Cgl1458 and Cgl1459 and Cgl1460 and Cgl1461)

75. phosphatidate transport via ABC system (n-C18:0)
   ATP [cytosol] + H2O [cytosol] + 1,2-dioctadecanoyl-sn-glycerol 3-phosphate [cytosol] => ADP [cytosol] + H+ [cytosol] + 1,2-dioctadecanoyl-sn-glycerol 3-phosphate [extracellular space] + Phosphate [cytosol]
   Genes: (Cgl1221 and Cgl1222 and Cgl1223) or (Cgl1458 and Cgl1459 and Cgl1460 and Cgl1461)

76. phosphatidate transport via ABC system (n-C18:1)
   ATP [cytosol] + H2O [cytosol] + 1,2-dioctadec-11-enoyl-sn-glycerol 3-phosphate [cytosol] => ADP [cytosol] + H+ [cytosol] + 1,2-dioctadec-11-enoyl-sn-glycerol 3-phosphate [extracellular space] + Phosphate [cytosol]
   Genes: (Cgl1221 and Cgl1222 and Cgl1223) or (Cgl1458 and Cgl1459 and Cgl1460 and Cgl1461)

77. phosphatidylglycerophosphate transport via ABC system (n-C12:0)
   ATP [cytosol] + H2O [cytosol] + Phosphatidylglycerophosphate (didodecanoyl, n-C12:0) [cytosol] => ADP [cytosol] + H+ [cytosol] + Phosphatidylglycerophosphate (didodecanoyl, n-C12:0) [extracellular space] + Phosphate [cytosol]
   Genes: (Cgl1221 and Cgl1222 and Cgl1223) or (Cgl1458 and Cgl1459 and Cgl1460 and Cgl1461)

78. phosphatidylglycerophosphate transport via ABC system (n-C14:0)
   ATP [cytosol] + H2O [cytosol] + Phosphatidylglycerophosphate (ditetradecanoyl, n-C14:0) [cytosol] => ADP [cytosol] + H+ [cytosol] + Phosphatidylglycerophosphate (ditetradecanoyl, n-C14:0) [extracellular space] + Phosphate [cytosol]
   Genes: (Cgl1221 and Cgl1222 and Cgl1223) or (Cgl1458 and Cgl1459 and Cgl1460 and Cgl1461)

79. phosphatidylglycerophosphate transport via ABC system (n-C14:1)
   ATP [cytosol] + H2O [cytosol] + Phosphatidylglycerophosphate (ditetradec-7-enoyl, n-C14:1) [cytosol] => ADP [cytosol] + H+ [cytosol] + Phosphatidylglycerophosphate (ditetradec-7-enoyl, n-C14:1) [extracellular space] + Phosphate [cytosol]
   Genes: (Cgl1221 and Cgl1222 and Cgl1223) or (Cgl1458 and Cgl1459 and Cgl1460 and Cgl1461)

80. phosphatidylglycerophosphate transport via ABC system (n-C16:0)
   ATP [cytosol] + H2O [cytosol] + Phosphatidylglycerophosphate (dihexadecanoyl, n-C16:0) [cytosol] => ADP [cytosol] + H+ [cytosol] + Phosphatidylglycerophosphate (dihexadecanoyl, n-C16:0) [extracellular space] + Phosphate [cytosol]
   Genes: (Cgl1221 and Cgl1222 and Cgl1223) or (Cgl1458 and Cgl1459 and Cgl1460 and Cgl1461)

81. phosphatidylglycerophosphate transport via ABC system (n-C16:1)
   ATP [cytosol] + H2O [cytosol] + Phosphatidylglycerophosphate (dihexadec-9-enoyl, n-C16:1) [cytosol] => ADP [cytosol] + H+ [cytosol] + Phosphatidylglycerophosphate (dihexadec-9-enoyl, n-C16:1) [extracellular space] + Phosphate [cytosol]
   Genes: (Cgl1221 and Cgl1222 and Cgl1223) or (Cgl1458 and Cgl1459 and Cgl1460 and Cgl1461)

82. phosphatidylglycerophosphate transport via ABC system (n-C18:0)
   ATP [cytosol] + H2O [cytosol] + Phosphatidylglycerophosphate (dioctadecanoyl, n-C18:0) [cytosol] => ADP [cytosol] + H+ [cytosol] + Phosphatidylglycerophosphate (dioctadecanoyl, n-C18:0) [extracellular space] + Phosphate [cytosol]
   Genes: (Cgl1221 and Cgl1222 and Cgl1223) or (Cgl1458 and Cgl1459 and Cgl1460 and Cgl1461)

83. phosphatidylglycerophosphate transport via ABC system (n-C18:1)
   ATP [cytosol] + H2O [cytosol] + Phosphatidylglycerophosphate (dioctadec-11-enoyl, n-C18:1) [cytosol] => ADP [cytosol] + H+ [cytosol] + Phosphatidylglycerophosphate (dioctadec-11-enoyl, n-C18:1) [extracellular space] + Phosphate [cytosol]
   Genes: (Cgl1221 and Cgl1222 and Cgl1223) or (Cgl1458 and Cgl1459 and Cgl1460 and Cgl1461)

84. protoheme transport via ABC system, EC 3.6.3.41
   ATP [cytosol] + H2O [cytosol] + Protoheme [cytosol] => ADP [cytosol] + H+ [cytosol] + Protoheme [extracellular space] + Phosphate [cytosol]
   Genes: (Cgl1221 and Cgl1222 and Cgl1223) or (Cgl1458 and Cgl1459 and Cgl1460 and Cgl1461)

85. Pantothenate sodium symporter
   Sodium [extracellular space] + (R)-Pantothenate [extracellular space] => Sodium [cytosol] + (R)-Pantothenate [cytosol]

86. L-Prolinylglycine (Pro-Gly) transport via ABC system
   ATP [cytosol] + H2O [cytosol] + L-Prolinylglycine [extracellular space] => ADP [cytosol] + H+ [cytosol] + Phosphate [cytosol] + L-Prolinylglycine [cytosol]

87. L-proline transport via ABC system
   ATP [cytosol] + H2O [cytosol] + L-Proline [extracellular space] => ADP [cytosol] + H+ [cytosol] + Phosphate [cytosol] + L-Proline [cytosol]
   Genes: Cgl1419

88. Na+/Proline-L symporter
   Sodium [extracellular space] + L-Proline [extracellular space] => Sodium [cytosol] + L-Proline [cytosol]
   Genes: Cgl1163

89. pyridoxal import
   Pyridoxal [extracellular space] => Pyridoxal [cytosol]

90. D-ribose transport via ABC system, EC 3.6.3.17
   ATP [cytosol] + H2O [cytosol] + D-Ribose [extracellular space] => ADP [cytosol] + H+ [cytosol] + Phosphate [cytosol] + D-Ribose [cytosol]
   Genes: Cgl1252 and Cgl1253 and Cgl1254

91. D-sorbitol transport via PEP:Pyr PTS, EC 2.7.1.69
   Phosphoenolpyruvate [cytosol] + D-Sorbitol [extracellular space] => Pyruvate [cytosol] + D-Sorbitol 6-phosphate [cytosol]
   Genes: Cgl3036

92. shikimate transport in via proton symport
   H+ [extracellular space] + Shikimate [extracellular space] => H+ [cytosol] + Shikimate [cytosol]

93. PTS system, sucrose-specific IIA component, EC 2.7.1.69
   Phosphoenolpyruvate [cytosol] + Sucrose [extracellular space] => Pyruvate [cytosol] + Sucrose 6-phosphate [cytosol]
   Genes: Cgl3036

94. thymidine transport in via proton symport
   H+ [extracellular space] + Thymidine [extracellular space] => H+ [cytosol] + Thymidine [cytosol]

95. thiamine transport via ABC system
   ATP [cytosol] + H2O [cytosol] + Thiamin [extracellular space] => ADP [cytosol] + H+ [cytosol] + Phosphate [cytosol] + Thiamin [cytosol]
   Genes: Cgl1078 and Cgl1079 and Cgl1080

96. trehalose transport via PEP:Pyr PTS, EC 2.7.1.69
   Phosphoenolpyruvate [cytosol] + Trehalose [extracellular space] => Pyruvate [cytosol] + alpha,alpha'-Trehalose 6-phosphate [cytosol]
   Genes: Cgl1933 or Cgl2875 or Cgl2878

97. uracil transport in via proton symport
   H+ [extracellular space] + Uracil [extracellular space] => H+ [cytosol] + Uracil [cytosol]
   Genes: Cgl0824 or Cgl2358

98. Urea transport via facilitate diffusion
   Urea [extracellular space] <=> Urea [cytosol]
   Genes: Cgl0090 and Cgl0087 and Cgl0088 and Cgl0089

99. uridine transport in via proton symport
   H+ [extracellular space] + Uridine [extracellular space] => H+ [cytosol] + Uridine [cytosol]

100. xanthine transport in via proton symport
   H+ [extracellular space] + Xanthine [extracellular space] => H+ [cytosol] + Xanthine [cytosol]
   Genes: Cgl0824 or Cgl2358

101. xanthine reversible transport
   Xanthine [extracellular space] <=> Xanthine [cytosol]

102. L-xylulose transport in via proton symport
   H+ [extracellular space] + L-Xylulose [extracellular space] => H+ [cytosol] + L-Xylulose [cytosol]
   Genes: Cgl0112

103. acetate reversible transport via proton symport
   Acetate [extracellular space] + H+ [extracellular space] => Acetate [cytosol] + H+ [cytosol]
   Genes: Cgl0833

104. acetate reversible transport via proton symport (reversible)
   Acetate [cytosol] + H+ [cytosol] => Acetate [extracellular space] + H+ [extracellular space]
   Genes: Cgl0833

105. adenine transport via proton symport (reversible)
   Adenine [extracellular space] + H+ [extracellular space] => Adenine [cytosol] + H+ [cytosol]

106. adenine transport via proton symport (reversible) (reversible)
   Adenine [cytosol] + H+ [cytosol] => Adenine [extracellular space] + H+ [extracellular space]

107. 2-oxoglutarate reversible transport via symport
   2-Oxoglutarate [extracellular space] + H+ [extracellular space] => 2-Oxoglutarate [cytosol] + H+ [cytosol]

108. 2-oxoglutarate reversible transport via symport (reversible)
   2-Oxoglutarate [cytosol] + H+ [cytosol] => 2-Oxoglutarate [extracellular space] + H+ [extracellular space]

109. L-arabinose transport via ABC system, EC 3.6.3.17
   L-Arabinose [extracellular space] + ATP [cytosol] + H2O [cytosol] => ADP [cytosol] + L-Arabinose [cytosol] + H+ [cytosol] + Phosphate [cytosol]
   Genes: Cgl0288 and Cgl0407

110. L-arabinose transport via proton antiport
   L-Arabinose [cytosol] + H+ [extracellular space] => L-Arabinose [extracellular space] + H+ [cytosol]
   Genes: Cgl1253

111. arginine/ornithine antiporter
   L-Arginine [extracellular space] + Ornithine [cytosol] => L-Arginine [cytosol] + Ornithine [extracellular space]
   Genes: Cgl0968

112. arginine/ornithine antiporter (reversible)
   L-Arginine [cytosol] + Ornithine [extracellular space] => L-Arginine [extracellular space] + Ornithine [cytosol]
   Genes: Cgl0968

113. L-arginine transport via ABC system, EC 3.6.3.21
   L-Arginine [extracellular space] + ATP [cytosol] + H2O [cytosol] => ADP [cytosol] + L-Arginine [cytosol] + H+ [cytosol] + Phosphate [cytosol]

114. L-arginine transport out via proton antiport
   L-Arginine [cytosol] + H+ [extracellular space] => L-Arginine [extracellular space] + H+ [cytosol]

115. putrescine/ornithine antiporter
   Ornithine [cytosol] + Putrescine [extracellular space] => Ornithine [extracellular space] + Putrescine [cytosol]

116. ornithine transport via ABC system, EC 3.6.3.21
   ATP [cytosol] + H2O [cytosol] + Ornithine [extracellular space] => ADP [cytosol] + H+ [cytosol] + Ornithine [cytosol] + Phosphate [cytosol]

117. putrescine/ornithine antiporter (reversible)
   Ornithine [extracellular space] + Putrescine [cytosol] => Ornithine [cytosol] + Putrescine [extracellular space]

118. putrescine transport in via proton symport
   H+ [extracellular space] + Putrescine [extracellular space] => H+ [cytosol] + Putrescine [cytosol]

119. L-asparagine transport via ABC system
   L-Asparagine [extracellular space] + ATP [cytosol] + H2O [cytosol] => ADP [cytosol] + L-Asparagine [cytosol] + H+ [cytosol] + Phosphate [cytosol]

120. L-asparagine reversible transport via proton symport (reversible)
   L-Asparagine [cytosol] + H+ [cytosol] => L-Asparagine [extracellular space] + H+ [extracellular space]

121. L-asparagine reversible transport via proton symport
   L-Asparagine [extracellular space] + H+ [extracellular space] => L-Asparagine [cytosol] + H+ [cytosol]

122. citrate transport out via proton antiport
   Citrate [cytosol] + H+ [extracellular space] => Citrate [extracellular space] + H+ [cytosol]

123. Citrate transport via succinate antiport
   Citrate [extracellular space] + Succinate [cytosol] => Citrate [cytosol] + Succinate [extracellular space]
   Genes: Cgl0067

124. succinate transport via proton symport (2 H)
   2 H+ [extracellular space] + Succinate [extracellular space] => 2 H+ [cytosol] + Succinate [cytosol]

125. succinate transport out via proton antiport
   H+ [extracellular space] + Succinate [cytosol] => H+ [cytosol] + Succinate [extracellular space]

126. Succintate transport via proton symport (3 H)
   3 H+ [extracellular space] + Succinate [extracellular space] => 3 H+ [cytosol] + Succinate [cytosol]

127. D-carnitine transport via ABC system
   ATP [cytosol] + D-Carnitine [extracellular space] + H2O [cytosol] => ADP [cytosol] + D-Carnitine [cytosol] + H+ [cytosol] + Phosphate [cytosol]

128. D-carnitine outward transport (H+ antiport) (reversible)
   D-Carnitine [cytosol] + H+ [cytosol] => D-Carnitine [extracellular space] + H+ [extracellular space]

129. D-carnitine outward transport (H+ antiport)
   D-Carnitine [extracellular space] + H+ [extracellular space] => D-Carnitine [cytosol] + H+ [cytosol]

130. L-carnitine/D-carnitine antiporter
   D-Carnitine [cytosol] + L-Carnitine [extracellular space] => D-Carnitine [extracellular space] + L-Carnitine [cytosol]

131. L-carnitine outward transport (H+ antiport) (reversible)
   L-Carnitine [cytosol] + H+ [cytosol] => L-Carnitine [extracellular space] + H+ [extracellular space]

132. L-carnitine transport via ABC system
   ATP [cytosol] + L-Carnitine [extracellular space] + H2O [cytosol] => ADP [cytosol] + L-Carnitine [cytosol] + H+ [cytosol] + Phosphate [cytosol]

133. L-carnitine outward transport (H+ antiport)
   L-Carnitine [extracellular space] + H+ [extracellular space] => L-Carnitine [cytosol] + H+ [cytosol]

134. crotonobetaine transport via ABC system
   ATP [cytosol] + crotonobetaine [extracellular space] + H2O [cytosol] => ADP [cytosol] + crotonobetaine [cytosol] + H+ [cytosol] + Phosphate [cytosol]

135. cronobetaine outward transport (H+ antiport) (reversible)
   crotonobetaine [cytosol] + H+ [cytosol] => crotonobetaine [extracellular space] + H+ [extracellular space]
   Genes: Cgl3066

136. cronobetaine outward transport (H+ antiport)
   crotonobetaine [extracellular space] + H+ [extracellular space] => crotonobetaine [cytosol] + H+ [cytosol]
   Genes: Cgl3066

137. L-cysteine export via ABC system, EC 3.6.3.21
   ATP [cytosol] + L-Cysteine [cytosol] + H2O [cytosol] => ADP [cytosol] + L-Cysteine [extracellular space] + H+ [cytosol] + Phosphate [cytosol]

138. L-cysteine uptake via ABC system, EC 3.6.3.21
   ATP [cytosol] + L-Cysteine [extracellular space] + H2O [cytosol] => ADP [cytosol] + L-Cysteine [cytosol] + H+ [cytosol] + Phosphate [cytosol]

139. L-cysteine export via facilitated transport
   L-Cysteine [cytosol] => L-Cysteine [extracellular space]

140. D-lactate transport via proton symport
   H+ [extracellular space] + D-Lactate [extracellular space] => H+ [cytosol] + D-Lactate [cytosol]

141. D-lactate transport via proton symport (reversible)
   H+ [cytosol] + D-Lactate [cytosol] => H+ [extracellular space] + D-Lactate [extracellular space]

142. D-fructuronate transport via proton symport, reversible
   D-Fructuronate [extracellular space] + H+ [extracellular space] => D-Fructuronate [cytosol] + H+ [cytosol]
   Genes: Cgl2908

143. D-fructuronate transport via proton symport, reversible (reversible)
   D-Fructuronate [cytosol] + H+ [cytosol] => D-Fructuronate [extracellular space] + H+ [extracellular space]
   Genes: Cgl2908

144. D-gluconate transport via proton symport, reversible
   D-Gluconate [extracellular space] + H+ [extracellular space] => D-Gluconate [cytosol] + H+ [cytosol]

145. D-gluconate transport via proton symport, reversible (reversible)
   D-Gluconate [cytosol] + H+ [cytosol] => D-Gluconate [extracellular space] + H+ [extracellular space]

146. D-glucuronate transport via proton symport, reversible
   D-Glucuronate [extracellular space] + H+ [extracellular space] => D-Glucuronate [cytosol] + H+ [cytosol]

147. D-glucuronate transport via proton symport, reversible (reversible)
   D-Glucuronate [cytosol] + H+ [cytosol] => D-Glucuronate [extracellular space] + H+ [extracellular space]

148. D-glycerate transport via proton symport, reversible
   (R)-Glycerate [extracellular space] + H+ [extracellular space] => (R)-Glycerate [cytosol] + H+ [cytosol]

149. D-glycerate transport via proton symport, reversible (reversible)
   (R)-Glycerate [cytosol] + H+ [cytosol] => (R)-Glycerate [extracellular space] + H+ [extracellular space]

150. glutathione export via ABC system
   ATP [cytosol] + Reduced glutathione [cytosol] + H2O [cytosol] => ADP [cytosol] + Reduced glutathione [extracellular space] + H+ [cytosol] + Phosphate [cytosol]
   Genes: Cgl1993 and Cgl2320 and Cgl2321 and Cgl2322

151. Reduced glutathione via ABC system
   ATP [cytosol] + Reduced glutathione [extracellular space] + H2O [cytosol] => ADP [cytosol] + Reduced glutathione [cytosol] + H+ [cytosol] + Phosphate [cytosol]

152. L-histidine transport via ABC system, EC 3.6.3.21
   ATP [cytosol] + H2O [cytosol] + L-Histidine [extracellular space] => ADP [cytosol] + H+ [cytosol] + L-Histidine [cytosol] + Phosphate [cytosol]

153. L-histidine reversible transport via proton symport (reversible)
   H+ [cytosol] + L-Histidine [cytosol] => H+ [extracellular space] + L-Histidine [extracellular space]

154. L-histidine reversible transport via proton symport
   H+ [extracellular space] + L-Histidine [extracellular space] => H+ [cytosol] + L-Histidine [cytosol]

155. L-isoleucine reversible transport via proton symport
   H+ [extracellular space] + L-Isoleucine [extracellular space] => H+ [cytosol] + L-Isoleucine [cytosol]
   Genes: Cgl2310

156. L-isoleucine reversible transport via proton symport (reversible)
   H+ [cytosol] + L-Isoleucine [cytosol] => H+ [extracellular space] + L-Isoleucine [extracellular space]
   Genes: Cgl2310

157. Indole transport via proton symport, irreversible
   H+ [cytosol] + Indole [cytosol] => H+ [extracellular space] + Indole [extracellular space]

158. Indole transport via proton symport, reversible
   H+ [extracellular space] + Indole [extracellular space] => H+ [cytosol] + Indole [cytosol]

159. Indole transport via proton symport, reversible (reversible)
   H+ [cytosol] + Indole [cytosol] => H+ [extracellular space] + Indole [extracellular space]

160. L-leucine reversible transport via proton symport
   H+ [extracellular space] + L-Leucine [extracellular space] => H+ [cytosol] + L-Leucine [cytosol]
   Genes: Cgl0258 or Cgl0259 or Cgl2310

161. L-leucine reversible transport via proton symport (reversible)
   H+ [cytosol] + L-Leucine [cytosol] => H+ [extracellular space] + L-Leucine [extracellular space]
   Genes: Cgl0258 or Cgl0259 or Cgl2310

162. L-lysine transport via ABC system, EC 3.6.3.21
   ATP [cytosol] + H2O [cytosol] + L-Lysine [extracellular space] => ADP [cytosol] + H+ [cytosol] + L-Lysine [cytosol] + Phosphate [cytosol]
   Genes: Cgl1262

163. L-lysine transport in via proton symport (reversible)
   H+ [cytosol] + L-Lysine [cytosol] => H+ [extracellular space] + L-Lysine [extracellular space]
   Genes: Cgl0968

164. L-lysine transport in via proton symport
   H+ [extracellular space] + L-Lysine [extracellular space] => H+ [cytosol] + L-Lysine [cytosol]
   Genes: Cgl0968

165. L-lysine transport out via proton antiport
   H+ [extracellular space] + L-Lysine [cytosol] => H+ [cytosol] + L-Lysine [extracellular space]

166. L-lactate reversible transport via proton symport
   H+ [extracellular space] + L-Lactate [extracellular space] => H+ [cytosol] + L-Lactate [cytosol]

167. L-lactate reversible transport via proton symport (reversible)
   H+ [cytosol] + L-Lactate [cytosol] => H+ [extracellular space] + L-Lactate [extracellular space]

168. L-phenylalanine reversible transport via proton symport
   H+ [extracellular space] + L-Phenylalanine [extracellular space] => H+ [cytosol] + L-Phenylalanine [cytosol]

169. L-phenylalanine reversible transport via proton symport (reversible)
   H+ [cytosol] + L-Phenylalanine [cytosol] => H+ [extracellular space] + L-Phenylalanine [extracellular space]

170. spermidine transport via ABC system, EC 3.6.3.31
   ATP [cytosol] + H2O [cytosol] + Spermidine [extracellular space] => ADP [cytosol] + H+ [cytosol] + Phosphate [cytosol] + Spermidine [cytosol]
   Genes: Cgl0426 and Cgl0427 and Cgl0428

171. spermidine transport out via proton antiport
   H+ [extracellular space] + Spermidine [cytosol] => H+ [cytosol] + Spermidine [extracellular space]

172. L-threonine transport via ABC system
   ATP [cytosol] + H2O [cytosol] + L-Threonine [extracellular space] => ADP [cytosol] + H+ [cytosol] + Phosphate [cytosol] + L-Threonine [cytosol]

173. L-threonine efflux transport via proton antiport
   H+ [extracellular space] + L-Threonine [cytosol] => H+ [cytosol] + L-Threonine [extracellular space]

174. L-tryptophan reversible transport via proton symport
   H+ [extracellular space] + L-Tryptophan [extracellular space] => H+ [cytosol] + L-Tryptophan [cytosol]
   Genes: Cgl1107

175. L-tryptophan reversible transport via proton symport (reversible)
   H+ [cytosol] + L-Tryptophan [cytosol] => H+ [extracellular space] + L-Tryptophan [extracellular space]
   Genes: Cgl1107

176. L-tyrosine reversible transport via proton symport
   H+ [extracellular space] + L-Tyrosine [extracellular space] => H+ [cytosol] + L-Tyrosine [cytosol]

177. L-tyrosine reversible transport via proton symport (reversible)
   H+ [cytosol] + L-Tyrosine [cytosol] => H+ [extracellular space] + L-Tyrosine [extracellular space]

178. L-valine reversible transport via proton symport
   H+ [extracellular space] + L-Valine [extracellular space] => H+ [cytosol] + L-Valine [cytosol]
   Genes: Cgl2310

179. L-valine reversible transport via proton symport (reversible)
   H+ [cytosol] + L-Valine [cytosol] => H+ [extracellular space] + L-Valine [extracellular space]
   Genes: Cgl2310

180. Xanthosine transport via proton symport
   H+ [extracellular space] + Xanthosine [extracellular space] => H+ [cytosol] + Xanthosine [cytosol]

181. Xanthosine transport via proton symport (reversible)
   H+ [cytosol] + Xanthosine [cytosol] => H+ [extracellular space] + Xanthosine [extracellular space]

Subsystem: Transport, Inner Membrane